ecHuman-GEM-basic (HanhanXioyoge/ECOMAP): Reactions with no subsystem (part 9 of 33)
Organism: Homo sapiens
7234 reactions and 1890 genes.

reaction | equation | compartment | EC | gene rule | PMID
acyl-CoA:sphingosine N-acyltransferase | ceramide pool + CoA + H+ -> sphingosine + acyl-CoA pool | cytosol | 2.3.1.24 | CERS4 or CERS5 or CERS2 or CERS3 or CERS6 or CERS1 | -
ATP:sphingosine 1-phosphotransferase | ATP + sphingosine -> ADP + H+ + sphingosine-1-phosphate | cytosol | 2.7.1.91 | SPHK2 or DBP or SPHK1 | -
3-sn-phosphatidate phosphohydrolase | H2O + sphingosine-1-phosphate -> Pi + sphingosine | cytosol | 3.1.3.4 | PLPP1 or LPIN2 or LPIN3 or LPIN1 or PLPP2 or PLPP3 | -
UDP-alpha-D-galactose:sphingosine 1-beta-galactosyltransferase | sphingosine + UDP-galactose -> H+ + psychosine + UDP | cytosol | 2.4.1.23 | - | -
UDP-alpha-D-galactose:sphingosine 1-beta-galactosyltransferase (reversible) | H+ + psychosine + UDP -> sphingosine + UDP-galactose | cytosol | 2.4.1.23 | - | -
MAR00801 | LacCer pool + UDP-galactose -> globotriaosylceramide + H+ + UDP | cytosol | 2.4.1.228 | A4GALT | -
MAR00803 | globotriaosylceramide + H2O -> galactose + LacCer pool | cytosol | 3.2.1.22 | GLA | -
ATP:alpha-D-galactose 1-phosphotransferase | ATP + galactose -> ADP + galactose-1-phosphate + H+ | cytosol | 2.7.1.6 | GALK1 or GALK2 or FAM227B | -
UDP-glucose:alpha-D-galactose-1-phosphate uridylyltransferase | galactose-1-phosphate + UDP-glucose -> glucose-1-phosphate + UDP-galactose | cytosol | 2.7.7.12 | GALT | -
UDP-glucose:alpha-D-galactose-1-phosphate uridylyltransferase | glucose-1-phosphate + UDP-galactose -> alpha-D-galactose-1-phosphate + UDP-glucose | cytosol | 2.7.7.12 | GALT | -
UTP:alpha-D-galactose-1-phosphate uridylyltransferase | alpha-D-galactose-1-phosphate + H+ + UTP -> PPi + UDP-galactose | cytosol | 2.7.7.12 | GALT | -
MAR00809 | globoside + UDP-galactose -> galactosylgloboside + H+ + UDP | cytosol | 2.4.1.- | B3GALT5 | -
MAR00816 | GA2 + UDP-galactose -> GA1 + H+ + UDP | cytosol | 2.4.1.62 | B3GALT4 | -
MAR00819 | GA1 + H2O -> GA2 + galactose | cytosol | 3.2.1.23 | LCT and GLB1L and GLB1 and TMPPE | -
MAR00821 | GA2 + H2O -> LacCer pool + N-acetylgalactosamine | cytosol | 3.2.1.52 | HEXB or HEXD or HEXA | -
MAR00815 | LacCer pool + UDP-N-acetyl-D-galactosamine -> GA2 + H+ + UDP | cytosol | 2.4.1.92 | B4GALNT1 | -
MAR00849 | CMP-N-acetylneuraminate + GA2 -> CMP + GM2 + H+ | cytosol | 2.4.99.9 | ST6GALNAC2 or ST3GAL5 | -
MAR00828 | GM2 + H2O -> GM3 + N-acetylgalactosamine | cytosol | 3.2.1.52 | HEXB or HEXD or HEXA | -
MAR00825 | GM3 + H2O -> LacCer pool + N-acetylneuraminate | cytosol | 3.2.1.18 | NEU2 or NEU3 or NEU4 or NEU1 | -
MAR00824 | CMP-N-acetylneuraminate + LacCer pool -> CMP + GM3 + H+ | cytosol | 2.4.99.9 | ST3GAL5 | -
MAR00827 | GM3 + UDP-N-acetyl-D-galactosamine -> GM2 + H+ + UDP | cytosol | 2.4.1.92 | B4GALNT1 | -
MAR00829 | GM2 + UDP-galactose -> GM1 + H+ + UDP | cytosol | 2.4.1.62 | B3GALT4 | -
MAR00837 | CMP-N-acetylneuraminate + GM1 -> CMP + GD1a + H+ | cytosol | 2.4.99.4 | ST3GAL1 or ST3GAL4 or ST3GAL2 | -
MAR00839 | CMP-N-acetylneuraminate + GD1a -> CMP + GT1a + H+ | cytosol | 2.4.99.- | ST8SIA5 | -
MAR00854 | CMP-N-acetylneuraminate + GT1a -> CMP + GQ1b + H+ | cytosol | 2.4.99.8 | ST8SIA1 | -
MAR00847 | GQ1b + H2O -> GT1b + N-acetylneuraminate | cytosol | 3.2.1.18 | NEU2 or NEU3 or NEU4 or NEU1 | -
MAR00845 | GT1b + H2O -> GD1b + N-acetylneuraminate | cytosol | 3.2.1.18 | NEU2 or NEU3 or NEU4 or NEU1 | -
MAR00844 | CMP-N-acetylneuraminate + GD1b -> CMP + GT1b + H+ | cytosol | 2.4.99.4 | ST3GAL1 or ST3GAL4 or ST3GAL2 | -
MAR00846 | CMP-N-acetylneuraminate + GT1b -> CMP + GQ1b + H+ | cytosol | 2.4.99.- | ST8SIA5 | -
MAR00848 | CMP-N-acetylneuraminate + GT1b -> CMP + GQ1balpha + H+ | cytosol | 2.4.99.- | ST6GALNAC6 | -
Sialidase, Cytosol (Neu2) | GD1b + H2O -> N-acetylneuraminate + Ganglioside Gm1 | cytosol | - | NEU2 | -
N-acetylneuraminate,ferrocytochrome-b5:oxygen oxidoreductase (N-acetyl-hydroxylating) | H+ + N-acetylneuraminate + NADH + O2 -> H2O + NAD+ + neungc | cytosol | 1.14.18.2 | - | -
N-Acetylneuraminate pyruvate-lyase (N-acetyl-D-mannosamine-forming) (reversible) | N-acetylneuraminate -> N-acetyl-D-mannosamine + pyruvate | cytosol | - | NPL | -
N-acetyl-D-glucosamine 2-epimerase | N-acetyl-D-mannosamine -> N-acetylglucosamine | cytosol | 5.1.3.8 | RENBP | -
ATP:N-acetyl-D-glucosamine 6-phosphotransferase | ATP + N-acetylglucosamine -> ADP + H+ + N-acetylglucosamine-6-phosphate | cytosol | 2.7.1.59 | NAGK | -
N-Acetyl-D-glucosamine-6-phosphate amidohydrolase | H2O + N-acetylglucosamine-6-phosphate -> acetate + glucosamine-6-phosphate | cytosol | 3.5.1.25 | AMDHD2 or CEMP1 | -
acetyl-CoA:D-glucosamine-6-phosphate N-acetyltransferase | acetyl-CoA + glucosamine-6-phosphate -> CoA + H+ + N-acetylglucosamine-6-phosphate | cytosol | 2.3.1.4 | GNPNAT1 | -
MAR04631 | N-acetylglucosamine-6-phosphate -> N-acetylglucosamine-1-phosphate | cytosol | 5.4.2.3 | PGM3 | -
MAR04158 | H+ + N-acetylglucosamine-1-phosphate + UTP -> PPi + UDP-N-acetylglucosamine | cytosol | 2.7.7.23 | UAP1 or UAP1L1 | -
MAR00859 | LacCer pool + UDP-N-acetylglucosamine -> H+ + lc3Cer + UDP | cytosol | 2.4.1.206 | B3GNT5 | -
MAR00860 | lc3Cer + UDP-galactose -> H+ + lc4Cer + UDP | cytosol | 2.4.1.86 | B3GALT2 or B3GALT1 or B3GALT5 | -
MAR00864 | GDP-L-fucose + lc4Cer -> GDP + H+ + IV2Fuc-Lc4Cer | cytosol | 2.4.1.69 | FUT1 or FUT2 | -
MAR00867 | IV2Fuc-Lc4Cer + UDP-N-acetyl-D-galactosamine -> H+ + type I A glycolipid + UDP | cytosol | 2.4.1.40 | ABO | -
MAR00870 | GDP-L-fucose + type I A glycolipid -> fucacgalfucgalacglcgalgluside heparan sulfate + GDP + H+ | cytosol | 2.4.1.65 | FUT5 or FUT6 or FUT3 | -
MAR00868 | IV2Fuc-Lc4Cer + UDP-galactose -> H+ + type I B glycolipid + UDP | cytosol | 2.4.1.37 | ABO | -
(reversible) | GDP-L-fucose + type I B glycolipid -> G00040 + GDP + H+ | cytosol | 2.4.1.65 | FUT5 or FUT6 or FUT3 | -
MAR00873 | G00040 + GDP + H+ -> GDP-L-fucose + type I B glycolipid | cytosol | 2.4.1.65 | FUT5 or FUT6 or FUT3 | -
Galactoside alpha-1,2-L-fucosyltransferase | G00038 + GDP-L-fucose -> GDP + H+ + type I B glycolipid | cytosol | 2.4.1.69 | FUT1 or FUT2 | -
MAR00878 | GDP-L-fucose + sialyl-3-paragloboside -> GDP + H+ + IV3NeuAc,III3Fuc-nLc4Cer | cytosol | 2.4.1.152, 2.4.1.- | FUT9 or FUT7 or FUT4 | -
MAR00883 | GDP-L-fucose + paragloboside -> GDP + H+ + IV2Fuc-nLc4Cer | cytosol | 2.4.1.69 | FUT1 or FUT2 | -
MAR00884 | IV2Fuc-nLc4Cer + UDP-N-acetyl-D-galactosamine -> H+ + type II A antigen + UDP | cytosol | 2.4.1.40 | ABO | -
MAR00885 | type II A antigen + UDP-galactose -> G00057 + H+ + UDP | cytosol | 2.4.1.- | - | -
MAR00886 | G00057 + GDP-L-fucose -> GDP + H+ + type III H glycolipid | cytosol | 2.4.1.69 | FUT1 or FUT2 | -
MAR00887 | type III H glycolipid + UDP-N-acetyl-D-galactosamine -> H+ + type III A glycolipid + UDP | cytosol | 2.4.1.40 | ABO | -
MAR00893 | GDP-L-fucose + nLc8Cer -> G00084 + GDP + H+ | cytosol | 2.4.1.152, 2.4.1.65, 2.4.1.- | FUT5 or FUT6 or FUT3 or FUT9 or FUT4 | -
MAR00894 | G00084 + GDP-L-fucose -> G00085 + GDP + H+ | cytosol | 2.4.1.152, 2.4.1.65, 2.4.1.- | FUT5 or FUT6 or FUT3 or FUT9 or FUT4 | -
MAR00895 | G00085 + GDP-L-fucose -> G00086 + GDP + H+ | cytosol | 2.4.1.152, 2.4.1.65, 2.4.1.- | FUT5 or FUT6 or FUT3 or FUT9 or FUT4 | -
MAR00898 | GDP-L-fucose + nLc6Cer -> GDP + H+ + VI2Fuc-nLc6 | cytosol | 2.4.1.69 | FUT1 or FUT2 | -
MAR00899 | GDP-L-fucose + VI2Fuc-nLc6 -> G00081 + GDP + H+ | cytosol | 2.4.1.152, 2.4.1.65, 2.4.1.- | FUT5 or FUT6 or FUT3 or FUT9 or FUT4 | -
MAR00900 | G00081 + GDP-L-fucose -> G00082 + GDP + H+ | cytosol | 2.4.1.152, 2.4.1.65, 2.4.1.- | FUT5 or FUT6 or FUT3 or FUT9 or FUT4 | -
MAR00901 | UDP-galactose + VI2Fuc-nLc6 -> G00083 + H+ + UDP | cytosol | 2.4.1.37 | ABO | -
MAR00902 | UDP-N-acetyl-D-galactosamine + VI2Fuc-nLc6 -> G00072 + H+ + UDP | cytosol | 2.4.1.40 | ABO | -
MAR00903 | G00072 + UDP-galactose -> G00073 + H+ + UDP | cytosol | 2.4.1.- | - | -
MAR00904 | G00073 + GDP-L-fucose -> G00074 + GDP + H+ | cytosol | 2.4.1.69 | FUT1 or FUT2 | -
MAR00905 | G00074 + UDP-N-acetyl-D-galactosamine -> H+ + type + UDP | cytosol | 2.4.1.40 | ABO | -
MAR00908 | GDP-L-fucose + iso-nLc8Cer -> GDP + H+ + monofucosyllactoisooctaosylceramide | cytosol | 2.4.1.69 | FUT1 or FUT2 | -
MAR00909 | GDP-L-fucose + monofucosyllactoisooctaosylceramide -> G00079 + GDP + H+ | cytosol | 2.4.1.69 | FUT1 or FUT2 | -
MAR00911 | GDP-L-fucose + nLc6Cer -> GDP + H+ + III3Fuc-nLc6Cer | cytosol | 2.4.1.152, 2.4.1.65, 2.4.1.- | FUT5 or FUT6 or FUT3 or FUT9 or FUT4 | -
GTP:beta-L-fucose-1-phosphate guanylyltransferase | GDP-L-fucose + PPi -> GTP + H+ + L-fucose-1-phosphate | cytosol | 2.7.7.30 | TNNI3K or FPGT | -
GTP:beta-L-fucose-1-phosphate guanylyltransferase (reversible) | GTP + H+ + L-fucose-1-phosphate -> GDP-L-fucose + PPi | cytosol | 2.7.7.30 | TNNI3K or FPGT | -
ATP:6-deoxy-L-galactose 1-phosphotransferase (reversible) | ADP + H+ + L-fucose-1-phosphate -> 6-deoxy-L-galactose + ATP | cytosol | 2.7.1.52 | FCSK | -
ATP:6-deoxy-L-galactose 1-phosphotransferase | 6-deoxy-L-galactose + ATP -> ADP + H+ + L-fucose-1-phosphate | cytosol | 2.7.1.52 | FCSK | -
MAR00865 | lc4Cer + UDP-galactose -> G00038 + H+ + UDP | cytosol | 2.4.1.87 | GBGT1 | -
MAR00875 | lc3Cer + UDP-galactose -> H+ + paragloboside + UDP | cytosol | 2.4.1.- | B4GALT1 or B4GALT2 or B4GALT4 or B4GALT3 | -
MAR00876 | CMP-N-acetylneuraminate + paragloboside -> CMP + H+ + sialyl-3-paragloboside | cytosol | 2.4.99.10 | ST3GAL6 | -
MAR00877 | CMP-N-acetylneuraminate + sialyl-3-paragloboside -> 3,8-LD1 + CMP + H+ | cytosol | 2.4.99.8 | ST8SIA1 | -
MAR00889 | paragloboside + UDP-N-acetylglucosamine -> H+ + nLc5Cer + UDP | cytosol | 2.4.1.149, 2.4.1.- | B3GNT2 or B4GAT1 or B3GNT4 or B3GNT3 | -
MAR00890 | nLc5Cer + UDP-galactose -> H+ + nLc6Cer + UDP | cytosol | 2.4.1.- | B4GALT1 or B4GALT2 or B4GALT4 or B4GALT3 | -
MAR00891 | nLc6Cer + UDP-N-acetylglucosamine -> H+ + nLc7Cer + UDP | cytosol | 2.4.1.149, 2.4.1.- | B3GNT2 or B4GAT1 or B3GNT4 or B3GNT3 | -
MAR00892 | nLc7Cer + UDP-galactose -> H+ + nLc8Cer + UDP | cytosol | 2.4.1.- | B3GNT3 | -
MAR00906 | nLc6Cer + UDP-N-acetylglucosamine -> G00077 + H+ + UDP | cytosol | 2.4.1.150 | GCNT2 | -
MAR00907 | G00077 + UDP-galactose -> H+ + iso-nLc8Cer + UDP | cytosol | 2.4.1.- | - | -
MAR00910 | CMP-N-acetylneuraminate + nLc6Cer -> CMP + H+ + VI3NeuAc-nLc6Cer | cytosol | 2.4.99.10 | ST3GAL6 | -
UDP-N-acetyl-D-glucosamine 4-epimerase (reversible) | UDP-N-acetylglucosamine -> UDP-N-acetyl-D-galactosamine | cytosol | 5.1.3.7 | GALE | -
MAR00805 | globotriaosylceramide + UDP-N-acetyl-D-galactosamine -> globoside + H+ + UDP | cytosol | 2.4.1.79 | B3GALNT1 | -
MAR00807 | globoside + H2O -> globotriaosylceramide + N-acetylgalactosamine | cytosol | 3.2.1.52 | HEXB or HEXD or HEXA | -
MAR08366 | ATP + N-acetylgalactosamine -> ADP + H+ + N-acetylgalactosamine-1-phosphate | cytosol | - | - | -
UTP:N-acetyl-alpha-D-galactosamine-1-phosphate uridylyltransferase | H+ + N-acetylgalactosamine-1-phosphate + UTP -> PPi + UDP-N-acetyl-D-galactosamine | cytosol | - | - | -
MAR00810 | globoside + UDP-N-acetyl-D-galactosamine -> H+ + IV3GalNAca-Gb4Cer + UDP | cytosol | 2.4.1.88 | GBGT1 | -
MAR00811 | H2O + IV3GalNAca-Gb4Cer -> globoside + N-acetylgalactosamine | cytosol | 3.2.1.49 | NAGA | -
MAR08367 | ITP + N-acetylgalactosamine -> H+ + IDP + N-acetylgalactosamine-1-phosphate | cytosol | - | - | -
MAR00842 | GD3 + UDP-N-acetyl-D-galactosamine -> GD2 + H+ + UDP | cytosol | 2.4.1.92 | B4GALNT1 | -
MAR00843 | GD2 + UDP-galactose -> GD1b + H+ + UDP | cytosol | 2.4.1.62 | B3GALT4 | -
UDP-N-acetyl-D-glucosamine 4-epimerase | UDP-N-acetyl-D-galactosamine -> UDP-N-acetylglucosamine | cytosol | 5.1.3.7 | GALE | -
UDP-N-acetyl-D-glucosamine 2-epimerase | H2O + UDP-N-acetylglucosamine -> H+ + N-acetyl-D-mannosamine + UDP | cytosol | 5.1.3.14 | GNE | -
ATP:N-acyl-D-mannosamine 6-phosphotransferase | ATP + N-acetyl-D-mannosamine -> ADP + H+ + N-acetylmannosamine-6-phosphate | cytosol | 2.7.1.60 | GNE | -
phosphoenolpyruvate:N-acetyl-D-mannosamine-6-phosphate C-(1-carboxyvinyl)transferase (phosphate-hydrolysing, 2-carboxy-2-oxoethyl-forming) | H2O + N-acetylmannosamine-6-phosphate + PEP -> N-acetylneuraminate-9-phosphate + Pi | cytosol | 2.5.1.56, 2.5.1.57 | NANS | -
N-Acetylneuraminate 9-phosphate phosphohydrolase | H2O + N-acetylneuraminate-9-phosphate -> N-acetylneuraminate + Pi | cytosol | 3.1.3.29 | NANP | -
N-Acetylneuraminate pyruvate-lyase (N-acetyl-D-mannosamine-forming) | N-acetyl-D-mannosamine + pyruvate -> N-acetylneuraminate | cytosol | - | NPL | -
UDP-N-acetyl-D-glucosamine:dolichyl-phosphate N-acetyl-D-glucosamine phosphotransferase | dolichyl-phosphate + UDP-N-acetylglucosamine -> N-acetyl-D-glucosaminyldiphosphodolichol + UMP | cytosol | 2.7.8.15 | DPAGT1 | -
MAR07265 | N-acetyl-D-glucosaminyldiphosphodolichol + UDP-N-acetylglucosamine -> H+ + N,N-chitobiosyldiphosphodolichol + UDP | cytosol | 2.4.1.141 | ALG13 or ALG14 | -
MAR07266 | GDP-mannose + N,N-chitobiosyldiphosphodolichol -> beta-D-mannosyldiacetylchitobiosyldiphosphodolichol + GDP + H+ | cytosol | 2.4.1.142 | ALG1 | -
GDPmannose:glycolipid 1,3-alpha-D-mannosyltransferase | beta-D-mannosyldiacetylchitobiosyldiphosphodolichol + GDP-mannose -> alpha-D-mannosyl-beta-D-mannosyl-diacetylchitobiosyldiphosphodolichol + GDP + H+ | cytosol | 2.4.1.132 | ALG2 | -
GDP-D-mannose:D-Man-alpha-(1->3)-D-Man-beta-(1->4)-D-GlcNAc-beta-(1->4)-D-GlcNAc-diphosphodolichol alpha-6-mannosyltransferase | alpha-D-mannosyl-beta-D-mannosyl-diacetylchitobiosyldiphosphodolichol + GDP-mannose -> G00005 + GDP + H+ | cytosol | 2.4.1.257 | ALG2 | -
GDP-mannose:glycolipid 1,2-alpha-D-mannosyltransferase | G00005 + GDP-mannose -> G10526 + GDP + H+ | cytosol | 2.4.1.131 | ALG11 | -
GDP-mannose:glycolipid 1,2-alpha-D-mannosyltransferase | G10526 + GDP-mannose -> G00006 + GDP + H+ | cytosol | 2.4.1.131 | ALG11 | -
ATP:UMP phosphotransferase (reversible) | ATP + UMP -> ADP + UDP | cytosol | 2.7.4.14, 2.7.4.4 | CMPK1 | -
(reversible) | UMP + UTP -> 2 UDP | cytosol | 2.7.4.14 | CMPK1 | -
(reversible) | GTP + UMP -> GDP + UDP | cytosol | 2.7.4.14 | CMPK1 | -
(reversible) | dGTP + UMP -> dGDP + UDP | cytosol | 2.7.4.14 | CMPK1 | -
ATP:dGDP phosphotransferase (reversible) | ATP + dGDP -> ADP + dGTP | cytosol | 2.7.4.6 | NME3 or NME4 or NME7 or NME6 or NME1 or NME2 | -
ATP:dGDP phosphotransferase | ADP + dGTP -> ATP + dGDP | cytosol | 2.7.4.6 | NME3 or NME4 or NME7 or NME6 or NME1 or NME2 | -
dGTP:pyruvate 2-O-phosphotransferase | dGDP + H+ + PEP -> dGTP + pyruvate | cytosol | 2.7.1.40 | PKM or PKLR | -
MAR06623 | deoxyuridine + dGTP -> dGDP + dUMP + H+ | cytosol | 2.7.1.21 | TK1 | -
ATP:dGMP phosphotransferase | ADP + dGDP -> ATP + dGMP | cytosol | 2.7.4.8 | GUK1 | -
ATP:dGMP phosphotransferase (reversible) | ATP + dGMP -> ADP + dGDP | cytosol | 2.7.4.8 | GUK1 | -
MAR07873 | dGDP + UDP -> dGTP + UMP | cytosol | 2.7.4.14 | CMPK1 | -
Adenosine Kinase | adenosine + dGTP -> AMP + dGDP + H+ | cytosol | - | - | -
MAR08448 | CDP + dGDP -> CMP + dGTP | cytosol | 2.7.4.14 | CMPK1 | -
(reversible) | CMP + dGTP -> CDP + dGDP | cytosol | 2.7.4.14 | CMPK1 | -
MAR08465 | 2 CDP -> CMP + CTP | cytosol | 2.7.4.14 | CMPK1 | -
(reversible) | CMP + CTP -> 2 CDP | cytosol | 2.7.4.14 | CMPK1 | -
MAR08467 | CDP + UDP -> CMP + UTP | cytosol | 2.7.4.14 | CMPK1 | -
ATP:UDP phosphotransferase | ADP + UTP -> ATP + UDP | cytosol | 2.7.4.6 | NME3 or NME4 or NME7 or NME6 or NME1 or NME2 | -
UTP:ammonia ligase (ADP-forming) | ATP + NH3 + UTP -> ADP + CTP + H+ + Pi | cytosol | 6.3.4.2 | CTPS2 or CTPS1 | -
UTP:L-glutamine amido-ligase (ADP-forming) | ATP + glutamine + H2O + UTP -> ADP + CTP + glutamate + 2 H+ + Pi | cytosol | 6.3.4.2 | CTPS2 or CTPS1 | -
MAR08105 | 4 ATP + dihydrofolate + 4 glutamate -> 4 ADP + 4 H+ + pentaglutamyl-folate(DHF) + 4 Pi | cytosol | 6.3.2.17 | FPGS | -
MAR08106 | ATP + glutamate + pentaglutamyl-folate(DHF) -> ADP + H+ + hexaglutamyl-folate(DHF) + Pi | cytosol | 6.3.2.17 | FPGS | -
MAR08107 | ATP + glutamate + hexaglutamyl-folate(DHF) -> ADP + H+ + heptaglutamyl-folate(DHF) + Pi | cytosol | 6.3.2.17 | FPGS | -
MAR08108 | 4 ATP + 4 glutamate + THF -> 4 ADP + 4 H+ + pentaglutamyl-folate(THF) + 4 Pi | cytosol | 6.3.2.17 | FPGS | -
MAR08109 | ATP + glutamate + pentaglutamyl-folate(THF) -> ADP + H+ + hexaglutamyl-folate(THF) + Pi | cytosol | 6.3.2.17 | FPGS | -
MAR08110 | ATP + glutamate + hexaglutamyl-folate(THF) -> ADP + H+ + heptaglutamyl-folate(THF) + Pi | cytosol | 6.3.2.17 | FPGS | -
(reversible) | glutamate + leukotriene E4 -> H2O + leukotriene F4 | cytosol | - | - | -
(reversible) | glycine + leukotriene F4 -> H2O + leukotriene C4 | cytosol | - | - | -
MAR08547 | H2O + leukotriene C4 -> glycine + leukotriene F4 | cytosol | - | - | -
5-Phospho-D-ribosylamine:glycine ligase (ADP-forming) | 5-phosphoribosylamine + ATP + glycine -> ADP + GAR + H+ + Pi | cytosol | 6.3.4.13 | GART | -
glycine:tRNA(Gly) ligase (AMP-forming) | ATP + glycine + tRNA(gly) -> AMP + glycyl-tRNA(gly) + PPi | cytosol | 6.1.1.14 | GARS1 | -
MAR05156 | 261 ATP + 3 glycyl-tRNA(gly) + 262 H2O + 3 L-alanyl-tRNA(ala) + L-arginyl-tRNA(arg) + L-asparaginyl-tRNA(asn) + 13 L-aspartyl-tRNA(asp) + L-cysteinyl-tRNA(cys) + 3 L-glutaminyl-tRNA(gln) + 9 L-glutamyl-tRNA(glu) + L-histidyl-tRNA(his) + 8 L-isoleucyl-tRNA(ile) + 10 L-leucyl-tRNA(leu) + 7 L-lysyl-tRNA(lys) + 5 L-methionyl-tRNA(met) + 3 L-phenylalanyl-tRNA(phe) + 5 L-prolyl-tRNA(pro) + 3 L-seryl-tRNA(ser) + L-threonyl-tRNA(thr) + 4 L-tyrosyl-tRNA(tyr) + 6 L-valyl-tRNA(val) -> 261 ADP + 334 H+ + mitoApo-[ACP] + 261 Pi + 3 tRNA(ala) + tRNA(arg) + tRNA(asn) + 13 tRNA(asp) + tRNA(cys) + 3 tRNA(gln) + 9 tRNA(glu) + 3 tRNA(gly) + tRNA(his) + 8 tRNA(ile) + 10 tRNA(leu) + 7 tRNA(lys) + 5 tRNA(met) + 3 tRNA(phe) + 5 tRNA(pro) + 3 tRNA(ser) + tRNA(thr) + 4 tRNA(tyr) + 6 tRNA(val) | cytosol | - | - | -
L-Asparagine:tRNA(Asn) ligase (AMP-forming) | asparagine + ATP + tRNA(asn) -> AMP + L-asparaginyl-tRNA(asn) + PPi | cytosol | 6.1.1.22 | NARS1 | -
MAR05157 | 249 ATP + 3 glycyl-tRNA(gly) + 250 H2O + 5 L-alanyl-tRNA(ala) + 4 L-arginyl-tRNA(arg) + L-asparaginyl-tRNA(asn) + 4 L-aspartyl-tRNA(asp) + 3 L-glutaminyl-tRNA(gln) + 8 L-glutamyl-tRNA(glu) + 4 L-isoleucyl-tRNA(ile) + 12 L-leucyl-tRNA(leu) + 9 L-lysyl-tRNA(lys) + 2 L-methionyl-tRNA(met) + 4 L-phenylalanyl-tRNA(phe) + 4 L-prolyl-tRNA(pro) + 9 L-seryl-tRNA(ser) + 3 L-threonyl-tRNA(thr) + L-tryptophanyl-tRNA(trp) + 7 L-valyl-tRNA(val) -> 249 ADP + apoC1 + 333 H+ + 249 Pi + 5 tRNA(ala) + 4 tRNA(arg) + tRNA(asn) + 4 tRNA(asp) + 3 tRNA(gln) + 8 tRNA(glu) + 3 tRNA(gly) + 4 tRNA(ile) + 12 tRNA(leu) + 9 tRNA(lys) + 2 tRNA(met) + 4 tRNA(phe) + 4 tRNA(pro) + 9 tRNA(ser) + 3 tRNA(thr) + tRNA(trp) + 7 tRNA(val) | cytosol | - | APOC1 | -
MAR05268 | apoC1 + 82 ATP + 164 H2O -> 82 ADP + 5 alanine + 4 arginine + asparagine + 4 aspartate + 8 glutamate + 3 glutamine + 3 glycine + 81 H+ + 4 isoleucine + 12 leucine + 9 lysine + 2 methionine + 4 phenylalanine + 82 Pi + 4 proline + 9 serine + 3 threonine + tryptophan + 7 valine | cytosol | - | - | -
Metabolism (Formation/Degradation) of AsnCysCys (reversible) | asparagine + 2 cysteine -> 2 H2O + Asparaginyl-Cysteinyl-Cysteine | cytosol | - | - | -
Metabolism (Formation/Degradation) of AsnCysCys | 2 H2O + Asparaginyl-Cysteinyl-Cysteine -> asparagine + 2 cysteine | cytosol | - | - | -
Metabolism (Formation/Degradation) of AsnMetPro (reversible) | asparagine + methionine + proline -> 2 H2O + Asparaginyl-Methionyl-Proline | cytosol | - | - | -
Metabolism (Formation/Degradation) of AsnMetPro | 2 H2O + Asparaginyl-Methionyl-Proline -> asparagine + methionine + proline | cytosol | - | - | -
Metabolism (Formation/Degradation) of AsnPheAsp (reversible) | asparagine + aspartate + phenylalanine -> 2 H2O + Asparaginyl-Phenylalanyl-Aspartate | cytosol | - | - | -
Metabolism (Formation/Degradation) of AsnPheAsp | 2 H2O + Asparaginyl-Phenylalanyl-Aspartate -> asparagine + aspartate + phenylalanine | cytosol | - | - | -
Metabolism (Formation/Degradation) of AsnPheCys (reversible) | asparagine + cysteine + phenylalanine -> 2 H2O + Asparaginyl-Phenylalanyl-Cysteine | cytosol | - | - | -
Metabolism (Formation/Degradation) of AsnPheCys | 2 H2O + Asparaginyl-Phenylalanyl-Cysteine -> asparagine + cysteine + phenylalanine | cytosol | - | - | -
Metabolism (Formation/Degradation) of AsnTyrGly (reversible) | asparagine + glycine + tyrosine -> 2 H2O + Asparaginyl-Tyrosyl-Glycine | cytosol | - | - | -
Metabolism (Formation/Degradation) of AsnTyrGly | 2 H2O + Asparaginyl-Tyrosyl-Glycine -> asparagine + glycine + tyrosine | cytosol | - | - | -
Metabolism (Formation/Degradation) of AsnTyrPhe (reversible) | asparagine + phenylalanine + tyrosine -> 2 H2O + Asparaginyl-Tyrosyl-Phenylalanine | cytosol | - | - | -
Metabolism (Formation/Degradation) of AsnTyrPhe | 2 H2O + Asparaginyl-Tyrosyl-Phenylalanine -> asparagine + phenylalanine + tyrosine | cytosol | - | - | -
Metabolism (Formation/Degradation) of AsnTyrThr (reversible) | asparagine + threonine + tyrosine -> 2 H2O + Asparaginyl-Tyrosyl-Threonine | cytosol | - | - | -
Metabolism (Formation/Degradation) of AsnTyrThr | 2 H2O + Asparaginyl-Tyrosyl-Threonine -> asparagine + threonine + tyrosine | cytosol | - | - | -
Metabolism (Formation/Degradation) of AspAsnGlu (reversible) | asparagine + aspartate + glutamate -> 2 H2O + Aspartyl-Asparaginyl-Glutamate | cytosol | - | - | -
Metabolism (Formation/Degradation) of AspAsnGlu | 2 H2O + Aspartyl-Asparaginyl-Glutamate -> asparagine + aspartate + glutamate | cytosol | - | - | -
Metabolism (Formation/Degradation) of AspValAsn (reversible) | asparagine + aspartate + valine -> 2 H2O + Aspartyl-Valyl-Asparagine | cytosol | - | - | -
Metabolism (Formation/Degradation) of AspValAsn | 2 H2O + Aspartyl-Valyl-Asparagine -> asparagine + aspartate + valine | cytosol | - | - | -
Metabolism (Formation/Degradation) of CysAsnMet (reversible) | asparagine + cysteine + methionine -> 2 H2O + Cystyl-Asparaginyl-Methionine | cytosol | - | - | -
Metabolism (Formation/Degradation) of CysAsnMet | 2 H2O + Cystyl-Asparaginyl-Methionine -> asparagine + cysteine + methionine | cytosol | - | - | -
Metabolism (Formation/Degradation) of CysTyrAsn (reversible) | asparagine + cysteine + tyrosine -> 2 H2O + Cystyl-Tyrosyl-Asparagine | cytosol | - | - | -
Metabolism (Formation/Degradation) of CysTyrAsn | 2 H2O + Cystyl-Tyrosyl-Asparagine -> asparagine + cysteine + tyrosine | cytosol | - | - | -
Metabolism (Formation/Degradation) of GlnAsnGln (reversible) | asparagine + 2 glutamine -> 2 H2O + Glutaminyl-Asparaginyl-Glutamine | cytosol | - | - | -
Metabolism (Formation/Degradation) of GlnAsnGln | 2 H2O + Glutaminyl-Asparaginyl-Glutamine -> asparagine + 2 glutamine | cytosol | - | - | -
Metabolism (Formation/Degradation) of GluAsnLeu (reversible) | asparagine + glutamate + leucine -> 2 H2O + Glutaminyl-Asparaginyl-Leucine | cytosol | - | - | -
Metabolism (Formation/Degradation) of GluAsnLeu | 2 H2O + Glutaminyl-Asparaginyl-Leucine -> asparagine + glutamate + leucine | cytosol | - | - | -
Metabolism (Formation/Degradation) of GlyHisAsn (reversible) | asparagine + glycine + histidine -> 2 H2O + Glycyl-Histidyl-Asparagine | cytosol | - | - | -
Metabolism (Formation/Degradation) of GlyHisAsn | 2 H2O + Glycyl-Histidyl-Asparagine -> asparagine + glycine + histidine | cytosol | - | - | -
Metabolism (Formation/Degradation) of IleAsnHis (reversible) | asparagine + histidine + isoleucine -> 2 H2O + Isoleucyl-Asparaginyl-Histidine | cytosol | - | - | -
Metabolism (Formation/Degradation) of IleAsnHis | 2 H2O + Isoleucyl-Asparaginyl-Histidine -> asparagine + histidine + isoleucine | cytosol | - | - | -
Metabolism (Formation/Degradation) of LeuAsnAsp (reversible) | asparagine + aspartate + leucine -> 2 H2O + Leucyl-Asparaginyl-Aspartate | cytosol | - | - | -
Metabolism (Formation/Degradation) of LeuAsnAsp | 2 H2O + Leucyl-Asparaginyl-Aspartate -> asparagine + aspartate + leucine | cytosol | - | - | -
Metabolism (Formation/Degradation) of MetAsnTyr (reversible) | asparagine + methionine + tyrosine -> 2 H2O + Methionyl-Asparaginyl-Tyrosine | cytosol | - | - | -
Metabolism (Formation/Degradation) of MetAsnTyr | 2 H2O + Methionyl-Asparaginyl-Tyrosine -> asparagine + methionine + tyrosine | cytosol | - | - | -
Metabolism (Formation/Degradation) of PheAsnMet (reversible) | asparagine + methionine + phenylalanine -> 2 H2O + Phenylalanyl-Asparaginyl-Methionine | cytosol | - | - | -
Metabolism (Formation/Degradation) of PheAsnMet | 2 H2O + Phenylalanyl-Asparaginyl-Methionine -> asparagine + methionine + phenylalanine | cytosol | - | - | -
Metabolism (Formation/Degradation) of PhePheAsn (reversible) | asparagine + 2 phenylalanine -> 2 H2O + Phenylalanyl-Phenylalaninyl-Asparagine | cytosol | - | - | -
Metabolism (Formation/Degradation) of PhePheAsn | 2 H2O + Phenylalanyl-Phenylalaninyl-Asparagine -> asparagine + 2 phenylalanine | cytosol | - | - | -
Metabolism (Formation/Degradation) of ProAsnCys (reversible) | asparagine + cysteine + proline -> 2 H2O + Prolyl-Asparaginyl-Cysteine | cytosol | - | - | -
Metabolism (Formation/Degradation) of ProAsnCys | 2 H2O + Prolyl-Asparaginyl-Cysteine -> asparagine + cysteine + proline | cytosol | - | - | -
Metabolism (Formation/Degradation) of ThrAsnTyr (reversible) | asparagine + threonine + tyrosine -> 2 H2O + Threonyl-Asparaginyl-Tyrosine | cytosol | - | - | -
Metabolism (Formation/Degradation) of ThrAsnTyr | 2 H2O + Threonyl-Asparaginyl-Tyrosine -> asparagine + threonine + tyrosine | cytosol | - | - | -
Metabolism (Formation/Degradation) of ValHisAsn (reversible) | asparagine + histidine + valine -> 2 H2O + Valyl-Histidyl-Asparagine | cytosol | - | - | -
Metabolism (Formation/Degradation) of ValHisAsn | 2 H2O + Valyl-Histidyl-Asparagine -> asparagine + histidine + valine | cytosol | - | - | -
L-Histidine:tRNA(His) ligase (AMP-forming) | ATP + histidine + tRNA(his) -> AMP + L-histidyl-tRNA(his) + PPi | cytosol | 6.1.1.21 | HARS1 | -
MAR05159 | 297 ATP + 3 glycyl-tRNA(gly) + 298 H2O + 15 L-alanyl-tRNA(ala) + 4 L-arginyl-tRNA(arg) + 7 L-aspartyl-tRNA(asp) + 6 L-glutaminyl-tRNA(gln) + 5 L-glutamyl-tRNA(glu) + L-histidyl-tRNA(his) + 11 L-leucyl-tRNA(leu) + 6 L-lysyl-tRNA(lys) + 3 L-methionyl-tRNA(met) + 4 L-phenylalanyl-tRNA(phe) + 3 L-prolyl-tRNA(pro) + 12 L-seryl-tRNA(ser) + 5 L-threonyl-tRNA(thr) + 3 L-tryptophanyl-tRNA(trp) + 2 L-tyrosyl-tRNA(tyr) + 9 L-valyl-tRNA(val) -> 297 ADP + apoC3 + 394 H+ + 297 Pi + 15 tRNA(ala) + 4 tRNA(arg) + 7 tRNA(asp) + 6 tRNA(gln) + 5 tRNA(glu) + 3 tRNA(gly) + tRNA(his) + 11 tRNA(leu) + 6 tRNA(lys) + 3 tRNA(met) + 4 tRNA(phe) + 3 tRNA(pro) + 12 tRNA(ser) + 5 tRNA(thr) + 3 tRNA(trp) + 2 tRNA(tyr) + 9 tRNA(val) | cytosol | - | APOC3 | -
MAR05270 | apoC3 + 98 ATP + 196 H2O -> 98 ADP + 15 alanine + 4 arginine + 7 aspartate + 5 glutamate + 6 glutamine + 3 glycine + 100 H+ + histidine + 11 leucine + 6 lysine + 3 methionine + 4 phenylalanine + 98 Pi + 3 proline + 12 serine + 5 threonine + 3 tryptophan + 2 tyrosine + 9 valine | cytosol | - | - | -
L-aspartate ammonia-lyase (fumarate-forming) | aspartate -> fumarate + H+ + NH3 | cytosol | 4.3.1.1 | FH | -
(S)-malate hydro-lyase (fumarate-forming) | fumarate + H2O -> malate | cytosol | 4.2.1.2 | FH | -
(S)-Malate:NADP+ oxidoreductase(oxaloacetate-decarboxylating) | malate + NADP+ -> CO2 + NADPH + pyruvate | cytosol | 1.1.1.38, 1.1.1.40 | RWDD2A or ME1 | -
(reversible) | dopamine + pyruvate -> H2O + salsolinol-1-carboxylate | cytosol | - | - | -
MAR06738 | H2O + salsolinol-1-carboxylate -> dopamine + pyruvate | cytosol | - | - | -
(reversible) | acetaldehyde + dopamine -> H2O + salsolinol | cytosol | - | - | -
MAR06734 | H2O + salsolinol -> acetaldehyde + dopamine | cytosol | - | - | -
MAR06765 | 3-methoxytyramine + acetaldehyde -> H2O + N-methylsalsolinol | cytosol | - | - | -
(reversible) | H2O + N-methylsalsolinol -> 3-methoxytyramine + acetaldehyde | cytosol | - | - | -
3-Methoxytyramine:oxygen oxidoreductase (deaminating) (copper-containing) | 3-methoxytyramine + H2O + O2 -> 3-methoxy-4-hydroxyphenylacetaldehyde + H+ + H2O2 + NH3 | cytosol | 1.4.3.4 | MAOB or MAOA | -
3-Methoxy-4-hydroxyphenylacetaldehyde:NAD+ oxidoreductase | 3-methoxy-4-hydroxyphenylacetaldehyde + H2O + NAD+ -> 2 H+ + homovanillate + NADH | cytosol | 1.2.1.5 | ALDH3B1 or ALDH3A1 or ALDH3B2 or ALDH1A3 | -
3-Methoxy-4-hydroxyphenylacetaldehyde:NADP+ oxidoreductase | 3-methoxy-4-hydroxyphenylacetaldehyde + H2O + NADP+ -> 2 H+ + homovanillate + NADPH | cytosol | 1.2.1.5 | ALDH3B1 or ALDH3A1 or ALDH3B2 or ALDH1A3 | -
4-(2-aminoethyl)-1,2-benzenediol:oxygen oxidoreductase(deaminating)(flavin-containing) | dopamine + H2O + O2 -> 3,4-dihydroxyphenylacetaldehyde + H+ + H2O2 + NH3 | cytosol | 1.4.3.4, 1.4.3.6, 1.4.3.21, 1.4.3.22 | AOC1 or MAOB or AOC3 or AOC2 or MAOA | -
3,4-dihydroxyphenylacetaldehyde:NAD+ oxidoreductase | 3,4-dihydroxyphenylacetaldehyde + H2O + NAD+ -> 3,4-dihydroxyphenylacetate + 2 H+ + NADH | cytosol | 1.2.1.5 | ALDH3B1 or ALDH3A1 or ALDH3B2 or ALDH1A3 | -
S-Adenosyl-L-methionine:catechol O-methyltransferase | 3,4-dihydroxyphenylacetate + SAM -> H+ + homovanillate + SAH | cytosol | 2.1.1.6 | COMT or LRRC51 | -
3,4-Dihydroxyphenylacetaldehyde:NADP+ oxidoreductase | 3,4-dihydroxyphenylacetaldehyde + H2O + NADP+ -> 3,4-dihydroxyphenylacetate + 2 H+ + NADPH | cytosol | 1.2.1.5 | ALDH3B1 or ALDH3A1 or ALDH3B2 or ALDH1A3 | -
3, 4-Dihydroxyphenylethanol:NADP+ Reductase | 3,4-dihydroxyphenylacetaldehyde + H+ + NADPH -> NADP+ + 3,4-Dihydroxyphenylethanol | cytosol | 1.1.1.2 | AKR1A1 | -
S-Adenosyl-L-methionine:catechol O-methyltransferase | dopamine + SAM -> 3-methoxytyramine + H+ + SAH | cytosol | 2.1.1.6 | COMT or LRRC51 | -
(reversible) | dopamine + formaldehyde -> 6,7-dihydroxy-1,2,3,4-tetrahydroisoquinoline + H2O | cytosol | - | - | -
MAR06807 | 6,7-dihydroxy-1,2,3,4-tetrahydroisoquinoline + H2O -> dopamine + formaldehyde | cytosol | - | - | -
MAR06808 | dopamine + H2O2 -> dopamine-O-quinone + 2 H2O | cytosol | 1.11.1.7 | PRDX6 or EPX or PXDN or LPO | -
(reversible) | dopamine-O-quinone + GSH -> 5-S-glutathionyl-dopamine | cytosol | 2.5.1.18 | MGST1 or GSTO2 or GSTP1 or MGST2 or GSTZ1 or GSTT2B or GSTM1 or GSTM5 or GSTM3 or MGST3 or GSTO1 or HPGDS or GSTM4 or GSTA4 or GSTA3 or GSTA5 or GSTK1 or GSTM2 or GSTA1 or GSTA2 | -
MAR06811 | 5-S-glutathionyl-dopamine -> dopamine-O-quinone + GSH | cytosol | 2.5.1.18 | MGST1 or GSTO2 or GSTP1 or MGST2 or GSTZ1 or GSTT2B or GSTM1 or GSTM5 or GSTM3 or MGST3 or GSTO1 or HPGDS or GSTM4 or GSTA4 or GSTA3 or GSTA5 or GSTK1 or GSTM2 or GSTA1 or GSTA2 | -
MAR06813 | dopamine-O-quinone + H2O2 -> dopaminochrome + H+ + 2 H2O | cytosol | 1.11.1.7, 1.11.1.8, 1.11.2.2 | MPO or TPO or PRDX6 or EPX or LPO | -
MAR06817 | dopaminochrome + H+ + NADPH -> leukoaminochrome + NADP+ | cytosol | 1.6.5.5 | CRYZ | -
(reversible) | leukoaminochrome + NADP+ -> dopaminochrome + H+ + NADPH | cytosol | 1.6.5.5 | CRYZ | -
2, 3-Dihydro-1H-Indole-5, 6-Dione Tautomerization (reversible) | dopaminochrome -> 2,3-Dihydro-1H-Indole-5,6-Dione | cytosol | - | - | -
Dt-Diaphorase: NADP Quinone Oxireductase | H+ + 2,3-Dihydro-1H-Indole-5,6-Dione + NADPH -> leukoaminochrome + NADP+ | cytosol | - | NQO1 | -
Leukoaminochrome Autoxidation | leukoaminochrome + O2 -> H2O2 + 2,3-Dihydro-1H-Indole-5,6-Dione | cytosol | - | - | -
Dt-Diaphorase: NAD Quinone Oxireductase | H+ + 2,3-Dihydro-1H-Indole-5,6-Dione + NADH -> leukoaminochrome + NAD+ | cytosol | - | NQO1 | -
2, 3-Dihydro-1H-Indole-5, 6-Dione Tautomerization | 2,3-Dihydro-1H-Indole-5,6-Dione -> dopaminochrome | cytosol | - | - | -
Tyrosinase: 5, 6-Dihydroxyindole Oxygen Oxidoreductase | 2 dopaminochrome + O2 -> 2 H2O + 2 indole-5,6-quinone | cytosol | 1.14.18.1 | TYR | -
MAR08540 | 5,6-dihydroxyindole-2-carboxylate + O2 + indole-5,6-quinone -> H2O + eumelanin | cytosol | - | - | -
2, 3-Dihydro-1H-Indole-5, 6-Dione Glutathione Conjugation | GSH + 2,3-Dihydro-1H-Indole-5,6-Dione -> 4-S-Glutathionyl-5,6-Dihydroxyindoline | cytosol | 2.5.1.18 | GSTM2 | -
2, 3-Dihydro-1H-Indole-5, 6-Dione Glutathione Conjugation (reversible) | 4-S-Glutathionyl-5,6-Dihydroxyindoline -> GSH + 2,3-Dihydro-1H-Indole-5,6-Dione | cytosol | 2.5.1.18 | GSTM2 | -
glutathione:hydrogen-peroxide oxidoreductase | 2 GSH + H2O2 -> GSSG + 2 H2O | cytosol | 1.11.1.9, 1.11.1.15 | GPX7 or PRDX1 or PRDX6 or PRDX5 or GPX8 or PRDX3 or GPX4 or PRDX2 or GPX2 or GPX6 or GPX3 or GPX5 or GPX1 | -
(reversible) | 2 cysteine + GSSG -> cystine + 2 GSH | cytosol | - | - | -
MAR08682 | cystine + 2 GSH -> 2 cysteine + GSSG | cytosol | - | - | -
L-Cysteine:tRNA(Cys) ligase (AMP-forming) | ATP + cysteine + tRNA(cys) -> AMP + L-cysteinyl-tRNA(cys) + PPi | cytosol | 6.1.1.16 | CARS1 | -
MAR05160 | 8022 ATP + 262 glycyl-tRNA(gly) + 8023 H2O + 134 L-alanyl-tRNA(ala) + 134 L-arginyl-tRNA(arg) + 138 L-asparaginyl-tRNA(asn) + 176 L-aspartyl-tRNA(asp) + 48 L-cysteinyl-tRNA(cys) + 110 L-glutaminyl-tRNA(gln) + 186 L-glutamyl-tRNA(glu) + 62 L-histidyl-tRNA(his) + 104 L-isoleucyl-tRNA(ile) + 166 L-leucyl-tRNA(leu) + 154 L-lysyl-tRNA(lys) + 48 L-methionyl-tRNA(met) + 98 L-phenylalanyl-tRNA(phe) + 114 L-prolyl-tRNA(pro) + 278 L-seryl-tRNA(ser) + 182 L-threonyl-tRNA(thr) + 60 L-tryptophanyl-tRNA(trp) + 98 L-tyrosyl-tRNA(tyr) + 122 L-valyl-tRNA(val) -> 8022 ADP + fibrinogen + 10622 H+ + 8022 Pi + 134 tRNA(ala) + 134 tRNA(arg) + 138 tRNA(asn) + 176 tRNA(asp) + 48 tRNA(cys) + 110 tRNA(gln) + 186 tRNA(glu) + 262 tRNA(gly) + 62 tRNA(his) + 104 tRNA(ile) + 166 tRNA(leu) + 154 tRNA(lys) + 48 tRNA(met) + 98 tRNA(phe) + 114 tRNA(pro) + 278 tRNA(ser) + 182 tRNA(thr) + 60 tRNA(trp) + 98 tRNA(tyr) + 122 tRNA(val) | cytosol | - | FGA | -
MAR05271 | 2673 ATP + fibrinogen + 5346 H2O -> 2673 ADP + 134 alanine + 134 arginine + 138 asparagine + 176 aspartate + 48 cysteine + 186 glutamate + 110 glutamine + 262 glycine + 2747 H+ + 62 histidine + 104 isoleucine + 166 leucine + 154 lysine + 48 methionine + 98 phenylalanine + 2673 Pi + 114 proline + 278 serine + 182 threonine + 60 tryptophan + 98 tyrosine + 122 valine | cytosol | - | - | -
IMP:L-aspartate ligase (GDP-forming) | aspartate + GTP + IMP -> adenylosuccinate + GDP + 2 H+ + Pi | cytosol | 6.3.4.4 | ADSS2 or ADSS1 | -
N6-(1,2-dicarboxyethyl)AMP AMP-lyase (fumarate-forming) (reversible) | adenylosuccinate -> AMP + fumarate | cytosol | 4.3.2.2 | TNRC6B or ADSL | -
N6-(1,2-dicarboxyethyl)AMP AMP-lyase (fumarate-forming) | AMP + fumarate -> adenylosuccinate | cytosol | 4.3.2.2 | TNRC6B or ADSL | -
carbamoyl-phosphate:L-aspartate carbamoyltransferase (reversible) | aspartate + carbamoyl-phosphate -> H+ + N-carbamoyl-L-aspartate + Pi | cytosol | 2.1.3.2 | CAD | -
carbamoyl-phosphate:L-aspartate carbamoyltransferase | H+ + N-carbamoyl-L-aspartate + Pi -> aspartate + carbamoyl-phosphate | cytosol | 2.1.3.2 | CAD | -
L-aspartate 1-carboxy-lyase (beta-alanine-forming) | aspartate + H+ -> beta-alanine + CO2 | cytosol | 4.1.1.11, 4.1.1.15 | GAD1 or GAD2 | -
L-Aspartate:tRNA(Asp) ligase (AMP-forming) | aspartate + ATP + tRNA(asp) -> AMP + L-aspartyl-tRNA(asp) + PPi | cytosol | 6.1.1.12 | DARS1 | -
MAR05158 | 303 ATP + 5 glycyl-tRNA(gly) + 304 H2O + 7 L-alanyl-tRNA(ala) + 2 L-arginyl-tRNA(arg) + L-asparaginyl-tRNA(asn) + 4 L-aspartyl-tRNA(asp) + 8 L-glutaminyl-tRNA(gln) + 8 L-glutamyl-tRNA(glu) + L-isoleucyl-tRNA(ile) + 15 L-leucyl-tRNA(leu) + 6 L-lysyl-tRNA(lys) + 3 L-methionyl-tRNA(met) + 4 L-phenylalanyl-tRNA(phe) + 5 L-prolyl-tRNA(pro) + 9 L-seryl-tRNA(ser) + 10 L-threonyl-tRNA(thr) + L-tryptophanyl-tRNA(trp) + 5 L-tyrosyl-tRNA(tyr) + 7 L-valyl-tRNA(val) -> 303 ADP + apoC2 + 400 H+ + 303 Pi + 7 tRNA(ala) + 2 tRNA(arg) + tRNA(asn) + 4 tRNA(asp) + 8 tRNA(gln) + 8 tRNA(glu) + 5 tRNA(gly) + tRNA(ile) + 15 tRNA(leu) + 6 tRNA(lys) + 3 tRNA(met) + 4 tRNA(phe) + 5 tRNA(pro) + 9 tRNA(ser) + 10 tRNA(thr) + tRNA(trp) + 5 tRNA(tyr) + 7 tRNA(val) | cytosol | - | APOC2 | -
MAR05269 | apoC2 + 100 ATP + 200 H2O -> 100 ADP + 7 alanine + 2 arginine + asparagine + 4 aspartate + 8 glutamate + 8 glutamine + 5 glycine + 104 H+ + isoleucine + 15 leucine + 6 lysine + 3 methionine + 4 phenylalanine + 100 Pi + 5 proline + 9 serine + 10 threonine + tryptophan + 5 tyrosine + 7 valine | cytosol | - | - | -
Metabolism (Formation/Degradation) of AspGlu (reversible) | aspartate + glutamate -> H2O + Aspartyl-Glutamate | cytosol | - | - | -
Metabolism (Formation/Degradation) of AspGlu | H2O + Aspartyl-Glutamate -> aspartate + glutamate | cytosol | - | - | -
Metabolism (Formation/Degradation) of AspGluPro (reversible) | aspartate + glutamate + proline -> 2 H2O + Aspartyl-Glutamyl-Proline | cytosol | - | - | -
Metabolism (Formation/Degradation) of AspGluPro | 2 H2O + Aspartyl-Glutamyl-Proline -> aspartate + glutamate + proline | cytosol | - | - | -
Metabolism (Formation/Degradation) of AspGluTrp (reversible) | aspartate + glutamate + tryptophan -> 2 H2O + Aspartyl-Glutamyl-Tryptophan | cytosol | - | - | -
Metabolism (Formation/Degradation) of AspGluTrp | 2 H2O + Aspartyl-Glutamyl-Tryptophan -> aspartate + glutamate + tryptophan | cytosol | - | - | -
Metabolism (Formation/Degradation) of AspHisCys (reversible) | aspartate + cysteine + histidine -> 2 H2O + Aspartyl-Histidyl-Cysteine | cytosol | - | - | -
Metabolism (Formation/Degradation) of AspHisCys | 2 H2O + Aspartyl-Histidyl-Cysteine -> aspartate + cysteine + histidine | cytosol | - | - | -
Metabolism (Formation/Degradation) of AspHisPro (reversible) | aspartate + histidine + proline -> 2 H2O + Aspartyl-Histidyl-Proline | cytosol | - | - | -
Metabolism (Formation/Degradation) of AspHisPro | 2 H2O + Aspartyl-Histidyl-Proline -> aspartate + histidine + proline | cytosol | - | - | -